Cardiolipin Biosynthesis CL(18:1(9Z)/18:2(9Z,12Z)/18:4(6Z,9Z,12Z,15Z)/20:4(5Z,8Z,11Z,14Z)) (SMP0653251)

Organism: Rattus norvegicus
Category: Metabolite Pathway / Metabolic

Description
Cardiolipin (CL) is an important component of the inner mitochondrial membrane where it constitutes about 20% of the total lipid composition. It is essential for the optimal function of numerous enzymes that are involved in mitochondrial energy metabolism (Wikipedia). Cardiolipin biosynthesis occurs mainly in the mitochondria, but there also exists an alternative synthesis route for CDP-diacylglycerol that takes place in the endoplasmic reticulum. This second route may supplement this pathway. All membrane-localized enzymes are coloured dark green in the image. First, dihydroxyacetone phosphate (or glycerone phosphate) from glycolysis is used by the cytosolic enzyme glycerol-3-phosphate dehydrogenase [NAD(+)] to synthesize sn-glycerol 3-phosphate. Second, the mitochondrial outer membrane enzyme glycerol-3-phosphate acyltransferase esterifies an acyl-group to the sn-1 position of sn-glycerol 3-phosphate to form 1-acyl-sn-glycerol 3-phosphate (lysophosphatidic acid or LPA). Third, the enzyme 1-acyl-sn-glycerol-3-phosphate acyltransferase converts LPA into phosphatidic acid (PA or 1,2-diacyl-sn-glycerol 3-phosphate) by esterifying an acyl-group to the sn-2 position of the glycerol backbone. PA is then transferred to the inner mitochondrial membrane to continue cardiolipin synthesis. Fourth, magnesium-dependent phosphatidate cytidylyltransferase catalyzes the conversion of PA into CDP-diacylglycerol. Fifth, CDP-diacylglycerol--glycerol-3-phosphate 3-phosphatidyltransferase synthesizes phosphatidylglycerophosphate (PGP). Sixth, phosphatidylglycerophosphatase and protein-tyrosine phosphatase dephosphorylates PGP to form phosphatidylglycerol (PG). Last, cardiolipin synthase catalyzes the synthesis of cardiolipin by transferring a phosphatidyl group from a second CDP-diacylglycerol to PG. It requires a divalent metal cation cofactor.

References
PMID 15057822, PMID 22673903, PMID 15489334, PMID 15632090